Reactions with no subsystem in an organism or community that the file does not name
Subsystem of SRR9206394.asm1 (Gibbons-Lab/2021_microbiome_course_data), a genome-scale metabolic model of an organism or community that the file does not name. It holds 46 reactions and 33 genes.

reaction | equation | compartment | EC | gene rule | PMID
AALDH: Aryl alcohol dehydrogenase | NADH + Phenylacetaldehyde <-> NAD+ + Phenylethyl alcohol | cytosol | - | - | -
ADSELR: Phosphoadenylyl selenate reductase  thioredoxin | 3'-Phosphoadenylylselenate + Reduced thioredoxin -> 2 H+ + Adenosine 3',5'-bisphosphate + Selenite + Oxidized thioredoxin | cytosol | - | k141_64_5 or k141_99_120 | -
AHMMPS2: Phosphomethylpyrimidine synthase | 5-amino-1-(5-phospho-D-ribosyl)imidazole + S-Adenosyl-L-methionine -> 4-Amino-2-methyl-5-phosphomethylpyrimidine + Carbon monoxide + 5'-Deoxyadenosine + Formate + H+ + L-Methionine | cytosol | - | k141_51_40 | -
AHMMPDPT: 4-amino-5-hydroxymethyl-2-methylpyrimidine 5-phosphotransferase (ATP) | 4-Amino-2-methyl-5-phosphomethylpyrimidine + ATP -> 2-Methyl-4-amino-5-hydroxymethylpyrimidine diphosphate + ADP + H+ | cytosol | - | - | -
Growth: Biomass reaction | 0.000223 10-Formyltetrahydrofolate + 0.513689 L-Alanine + 0.000223 S-Adenosyl-L-methionine + 0.295792 L-Arginine + 0.241055 L-Asparagine + 0.241055 L-Aspartate + 54.1248 ATP + 0.005205 Calcium + 0.005205 Chloride + 0.000576 CoA + 0.0001 Co2+ + 0.133508 CTP + 0.000709 Copper + 0.09158 L-Cysteine + 0.026166 DATP + 0.027017 DCTP + 0.027017 DGTP + 0.026166 DTTP + 0.000223 FAD + 0.006715 Fe2+ + 0.007808 Iron (Fe3+) + 0.26316 L-Glutamine + 0.26316 L-Glutamate + 0.612638 Glycine + 0.215096 GTP + 48.6015 H2O + 0.094738 L-Histidine + 0.290529 L-Isoleucine + 0.195193 Potassium + 0.450531 L-Leucine + 0.343161 L-Lysine + 0.153686 L-Methionine + 0.008675 Magnesium + 0.000223 5,10-Methylenetetrahydrofolate + 0.000691 Manganese + 0.0001 Menaquinol 8 + 0.001831 NAD+ + 0.000447 NADP+ + 0.185265 L-Phenylalanine + 0.221055 L-Proline + 0.000223 Pyridoxal 5'-phosphate + 0.000223 Riboflavin C17H20N4O6 + 0.215792 L-Serine + 0.004338 Sulfate + 0.000223 5,6,7,8-Tetrahydrofolate + 0.000223 Thiamine diphosphate + 0.253687 L-Threonine + 0.056843 L-Tryptophan + 0.137896 L-Tyrosine + 0.1 Undecaprenyl-diphospho-N-acetylmuramoyl-(N-acetylglucosamine)-L-ala-D-glu-meso-2,6-diaminopimeloyl-D-ala-D-ala + 0.144104 UTP + 0.423162 L-Valine + 0.000341 Zinc -> 53.95 ADP + 53.95 H+ + 53.9457 Phosphate + 0.773903 Diphosphate | cytosol | - | - | -
ANSN: Anthranilate synthase (NH3) | Chorismate + Ammonia -> Anthranilate + H2O + Pyruvate | cytosol | - | k141_51_172 and k141_51_173 | -
ACLSa_1: Pyruvate acetaldehydetransferase (decarboxylating) | 2 H+ + Pyruvate + Thiamine diphosphate -> 2-(alpha-Hydroxyethyl)thiamine diphosphate + CO2 | cytosol | - | k141_85_309 and k141_98_42 | -
ACHBS2: 2-aceto-2-hydroxybutanoate synthase | 2-(alpha-Hydroxyethyl)thiamine diphosphate + 2-Oxobutanoate -> (S)-2-Aceto-2-hydroxybutanoate + H+ + Thiamine diphosphate | cytosol | - | k141_85_309 and k141_98_42 | -
PDC | 2-(alpha-Hydroxyethyl)thiamine diphosphate <-> Acetaldehyde + Thiamine diphosphate | cytosol | - | - | -
ACLSb_1: Acetolactate synthase | 2-(alpha-Hydroxyethyl)thiamine diphosphate + Pyruvate -> (S)-2-Acetolactate + H+ + Thiamine diphosphate | cytosol | - | k141_85_309 and k141_98_42 | -
ALAD_L2: L-alanine dehydrogenase | 2 H+ + NADH + Ammonia + Pyruvate -> L-Alanine + H2O + NAD+ | cytosol | - | k141_71_109 | -
ASPO5_2: L-aspartate oxidase (deaminating; oxaloacetate) | L-Aspartate + H2O + O2 -> Hydrogen peroxide + H+ + Ammonia + Oxaloacetate | cytosol | - | k141_23_75 | -
CATpp: Catalase  periplasm | 2 Hydrogen peroxide -> 2 H2O + O2 | periplasm | - | k141_93_104 | -
CTPS1_2: CTP synthase (NH3) | ATP + Ammonia + UTP -> ADP + CTP + H+ + Phosphate | cytosol | - | k141_51_113 | -
FGFT | N2-Formyl-N1-(5-phospho-D-ribosyl)glycinamide + 2 H+ + 5,6,7,8-Tetrahydrofolate -> N1-(5-Phospho-D-ribosyl)glycinamide + H2O + 5,10-Methenyltetrahydrofolate | cytosol | - | k141_59_16 or k141_95_189 | -
FLDR: Flavodoxin reductase (NADPH) | Flavodoxin (oxidized) - obsolete + H+ + NADPH -> Flavodoxin (reduced) - obsolete + NADP+ | cytosol | 1.19.1.1 | k141_34_84 or k141_51_187 | -
GALM: Aldose 1 epimerase | D-Galactose <-> Alpha D galactose | cytosol | - | k141_56_52 | -
GALK2: Galactokinase | Alpha D galactose + ATP -> ADP + Alpha-D-Galactose 1-phosphate + H+ | cytosol | - | k141_46_44 | -
GLNS_1: Glutamine synthetase | ATP + L-Glutamate + Ammonia -> ADP + L-Glutamine + Phosphate | cytosol | - | k141_100_218 or k141_40_10 | -
GLUTRS_2: Glutamyl tRNA synthetase | ATP + L-Glutamate + TRNA (Glu) -> AMP + L-Glutamyl-tRNA(Glu) + Diphosphate | cytosol | - | k141_52_80 | -
GRXR: Glutaredoxin reductase | Glutaredoxin (oxidized) + 2 Reduced glutathione -> Glutaredoxin (reduced) + Oxidized glutathione | cytosol | 1.8.4.2 | - | -
HISTDa_1: Histidinol dehydrogenase | L-Histidinol + NAD+ -> 2 H+ + L-Histidinal + NADH | cytosol | - | k141_64_19 | -
HISTDb_1: Histidinal dehydrogenase | H2O + L-Histidinal + NAD+ -> H+ + L-Histidine + NADH | cytosol | - | k141_64_19 | -
MECDPDH3_syn: 2C-methyl-D-erythritol 2,4 cyclodiphosphate dehydratase (FRDX) | 2-C-methyl-D-erythritol 2,4-cyclodiphosphate + 2 Reduced ferredoxin + H+ -> 2 Oxidized ferredoxin + 1-hydroxy-2-methyl-2-(E)-butenyl 4-diphosphate + H2O | cytosol | - | k141_56_31 | -
NADHPO: NADH peroxidase | Hydrogen peroxide + H+ + NADH -> 2 H2O + NAD+ | cytosol | 1.11.1.1 | k141_99_215 or (k141_93_91 and k141_93_92) | -
NOX: NADH oxidase | H+ + NADH + O2 -> Hydrogen peroxide + NAD+ | cytosol | 1.6.3.1, 1.6.3.3 | k141_99_215 | -
NPHSa: Naphthoate synthase a | H+ + O-Succinylbenzoyl-CoA -> 1,4-Dihydroxy-2-naphthoyl-CoA + H2O | cytosol | - | k141_93_53 | -
NPHSb: Naphthoate synthase b | 1,4-Dihydroxy-2-naphthoyl-CoA + H2O -> CoA + 1,4-Dihydroxy-2-naphthoate + H+ | cytosol | - | - | -
PDX5PSa: Pyrodoxine-5-phosphate synthase a | NAD+ + O-Phospho-4-hydroxy-L-threonine -> 2-Amino-3-oxo-4-phosphonooxybutyrate + H+ + NADH | cytosol | - | k141_100_180 | -
PDX5PSb: Pyrodoxine-5-phosphate synthase b | 2-Amino-3-oxo-4-phosphonooxybutyrate + H+ -> 3-Amino-2-oxopropyl phosphate + CO2 | cytosol | - | - | -
PDX5PSc: Pyrodoxine-5-phosphate synthase c | 3-Amino-2-oxopropyl phosphate + 1-deoxy-D-xylulose 5-phosphate <-> 2 H2O + H+ + Pyridoxine 5'-phosphate + Phosphate | cytosol | - | k141_74_2 | -
PREN: Prenyl transferase | Farnesyl diphosphate + 4 Isopentenyl diphosphate -> All-trans-Heptaprenyl diphosphate + 4 Diphosphate | cytosol | - | k141_59_88 | -
THZPSN2: Thiazole phosphate synthesis | S-Adenosyl-L-methionine + ATP + L-Cysteine + 1-deoxy-D-xylulose 5-phosphate + NADPH + L-Tyrosine -> 4-Methyl-5-(2-phosphoethyl)-thiazole + L-Alanine + AMP + CO2 + 4-Cresol + 5'-Deoxyadenosine + 2 H2O + H+ + L-Methionine + NADP+ + Diphosphate | cytosol | - | k141_51_39 | -
TRPS3_1: Tryptophan synthase | C'-(3-Indolyl)-glycerol 3-phosphate -> Glyceraldehyde 3-phosphate + Indole | cytosol | - | k141_51_171 and k141_51_177 | -
TRPS2_1: Tryptophan synthase | Indole + L-Serine <-> H2O + L-Tryptophan | cytosol | - | k141_51_171 and k141_51_177 | -
araphe3: Aromatic amino acid aminotransferase phenylalanine | Indolepyruvate + L-Phenylalanine <-> Phenylpyruvate + L-Tryptophan | cytosol | - | k141_99_198 | -
araphe1: Aromatic amino acid aminotransferase phenylalanine | 4-Methyl-2-oxopentanoate + L-Phenylalanine <-> L-Leucine + Phenylpyruvate | cytosol | - | k141_99_198 | -
aratry1: Aromatic amino acid aminotransferase tryptophan | 4-Methyl-2-oxopentanoate + L-Tryptophan <-> Indolepyruvate + L-Leucine | cytosol | - | k141_99_198 | -
aratry2: Aromatic amino acid aminotransferase tryptophan | (S)-3-Methyl-2-oxopentanoate + L-Tryptophan <-> L-Isoleucine + Indolepyruvate | cytosol | - | k141_99_198 | -
araphe2: Aromatic amino acid aminotransferase phenylalanine | (S)-3-Methyl-2-oxopentanoate + L-Phenylalanine <-> L-Isoleucine + Phenylpyruvate | cytosol | - | k141_99_198 | -
aratyr2: Aromatic amino acid aminotransferase tyrosine | (S)-3-Methyl-2-oxopentanoate + L-Tyrosine <-> 3-(4-Hydroxyphenyl)pyruvate + L-Isoleucine | cytosol | - | k141_99_198 | -
aratyr1: Aromatic amino acid aminotransferase tyrosine | 4-Methyl-2-oxopentanoate + L-Tyrosine <-> 3-(4-Hydroxyphenyl)pyruvate + L-Leucine | cytosol | - | k141_99_198 | -
aratyr3: Aromatic amino acid aminotransferase tyrosine | Phenylpyruvate + L-Tyrosine <-> 3-(4-Hydroxyphenyl)pyruvate + L-Phenylalanine | cytosol | - | k141_99_198 | -
aratyr4: Aromatic amino acid aminotransferase tyrosine | Indolepyruvate + L-Tyrosine <-> 3-(4-Hydroxyphenyl)pyruvate + L-Tryptophan | cytosol | - | k141_99_198 | -
GOR1: Glycine oxidoreductase (NADH) | Glyoxylate + 2 H+ + NADH + Ammonia -> Glycine + H2O + NAD+ | cytosol | - | k141_71_109 | -
GOX: Glycine oxidase | Glycine + H2O + O2 -> Glyoxylate + Hydrogen peroxide + H+ + Ammonia | cytosol | - | k141_51_39 | -